One subsystem of GCA_000026225.1 (dienerlab/2026_strain_course), a genome-scale metabolic model of an organism or community that the file does not name: 44 reactions and 21 genes.

reaction | equation | compartment | EC | gene rule | PMID
2,5-dioxopentanoate:NADP+ 5-oxidoreductase | H2O + NADP + 2,5-Dioxopentanoate <=> 2 H+ + NADPH + 2-Oxoglutarate | cytosol | 1.2.1.3 | CU928158_2_1428 or CU928158_2_1459 or CU928158_2_1518 or CU928158_2_1617 or CU928158_2_2914 or CU928158_2_3404 or CU928158_2_382 | -
Ethanol:NAD+ oxidoreductase | NAD + Ethanol <=> H+ + NADH + Acetaldehyde | cytosol | 1.1.1.1 | CU928158_2_1405 or CU928158_2_1488 or CU928158_2_1617 or CU928158_2_1886 or CU928158_2_3405 or CU928158_2_3656 or CU928158_2_667 | -
Acetaldehyde:NAD+ oxidoreductase | H2O + NAD + Acetaldehyde => 2 H+ + NADH + Acetate | cytosol | 1.2.1.3 | CU928158_2_1428 or CU928158_2_1459 or CU928158_2_1518 or CU928158_2_1617 or CU928158_2_2914 or CU928158_2_3404 or CU928158_2_382 | -
Acetate:CoA ligase (AMP-forming) | ATP + CoA + Acetate => PPi + H+ + AMP + Acetyl-CoA | cytosol | 6.2.1.1 | CU928158_2_2525 or CU928158_2_4065 | -
ATP:acetate adenylyltransferase | ATP + Acetate => PPi + Acetyl adenylate | cytosol | 6.2.1.1 | CU928158_2_2525 or CU928158_2_4065 | -
acetyl adenylate:CoA acetyltransferase | CoA + Acetyl adenylate => H+ + AMP + Acetyl-CoA | cytosol | 6.2.1.1 | CU928158_2_2525 or CU928158_2_4065 | -
3-aminopropanal:NAD+ oxidoreductase | 2 H+ + NADH + beta-Alanine <=> H2O + NAD + 3-Aminopropanal | cytosol | 1.2.1.3 | CU928158_2_1428 or CU928158_2_1459 or CU928158_2_1518 or CU928158_2_1617 or CU928158_2_2914 or CU928158_2_3404 or CU928158_2_382 | -
Glycerol:NAD+ oxidoreductase | NAD + Glycerol <=> H+ + NADH + D-Glyceraldehyde | cytosol | 1.1.1.1 | CU928158_2_1405 or CU928158_2_1488 or CU928158_2_1617 or CU928158_2_1704 or CU928158_2_1886 or CU928158_2_218 or CU928158_2_2475 or CU928158_2_2540 or CU928158_2_2797 or CU928158_2_2806 or CU928158_2_3405 or CU928158_2_3656 or CU928158_2_667 | -
D-Glyceraldehyde:NAD+ oxidoreductase | H2O + NAD + D-Glyceraldehyde => 2 H+ + NADH + Glycerate | cytosol | 1.2.1.3 | CU928158_2_1428 or CU928158_2_1459 or CU928158_2_1518 or CU928158_2_1617 or CU928158_2_2914 or CU928158_2_3404 or CU928158_2_382 | -
4-Aminobutyraldehyde:NAD+ oxidoreductase | H2O + NADP + 4-Aminobutanal => 2 H+ + NADPH + GABA | cytosol | 1.2.1.3 | CU928158_2_1428 or CU928158_2_1459 or CU928158_2_1518 or CU928158_2_1617 or CU928158_2_2914 or CU928158_2_3404 or CU928158_2_382 | -
Retinol:NAD+ oxidoreductase | NAD + Retinol <=> H+ + NADH + Retinal | cytosol | 1.1.1.1 | CU928158_2_1405 or CU928158_2_1488 or CU928158_2_1617 or CU928158_2_1886 or CU928158_2_3405 or CU928158_2_3656 or CU928158_2_667 | -
(R)-Mevalonate:NAD+ oxidoreductase | NADH + Mevaldate => NAD + Mevalonic acid | cytosol | 1.1.1.1 | CU928158_2_1405 or CU928158_2_1488 or CU928158_2_1617 or CU928158_2_1886 or CU928158_2_3405 or CU928158_2_3656 or CU928158_2_667 | -
Propane-1,3-diol:NAD+ 1-oxidoreductase | H+ + NADH + Propanal <=> NAD + Optal | cytosol | 1.1.1.1 | CU928158_2_1405 or CU928158_2_1488 or CU928158_2_1617 or CU928158_2_1886 or CU928158_2_3405 or CU928158_2_3656 or CU928158_2_667 | -
4-aminobutanal:NAD+ 1-oxidoreductase | H2O + NAD + 4-Aminobutanal => 2 H+ + NADH + GABA | cytosol | 1.2.1.3 | CU928158_2_1428 or CU928158_2_1459 or CU928158_2_1518 or CU928158_2_1617 or CU928158_2_2914 or CU928158_2_3404 or CU928158_2_382 | -
Phenylethylalcohol:NAD+ oxidoreductase | NAD + 2-phenylethanol <=> H+ + NADH + alpha-Tolualdehyde | cytosol | 1.1.1.1 | CU928158_2_1405 or CU928158_2_1488 or CU928158_2_1617 or CU928158_2_1886 or CU928158_2_3405 or CU928158_2_3656 or CU928158_2_667 | -
Indole-3-acetaldehyde:NAD+ oxidoreductase | H2O + NAD + Indoleacetaldehyde <=> 2 H+ + NADH + Indoleacetate | cytosol | 1.2.1.3 | CU928158_2_1428 or CU928158_2_1459 or CU928158_2_1518 or CU928158_2_1617 or CU928158_2_2914 or CU928158_2_3404 or CU928158_2_382 | -
2-Propyn-1-al:NAD+ oxidoreductase | H2O + NAD + 2-Propyn-1-al <=> 2 H+ + NADH + Propynoate | cytosol | 1.2.1.3 | CU928158_2_1428 or CU928158_2_1459 or CU928158_2_1518 or CU928158_2_1617 or CU928158_2_2914 or CU928158_2_3404 or CU928158_2_382 | -
D-Glucuronolactone:NAD+ oxidoreductase | 2 H2O + NAD + Glucurone => 3 H+ + NADH + D-Glucarate | cytosol | 1.2.1.3 | CU928158_2_1428 or CU928158_2_1459 or CU928158_2_1518 or CU928158_2_1617 or CU928158_2_2914 or CU928158_2_3404 or CU928158_2_382 | -
4-Trimethylammoniobutanal:NAD+ 1-oxidoreductase | H2O + NAD + 4-Trimethylammoniobutanal <=> 2 H+ + NADH + gamma-butyrobetaine | cytosol | 1.2.1.3 | CU928158_2_1428 or CU928158_2_1459 or CU928158_2_1518 or CU928158_2_1617 or CU928158_2_2914 or CU928158_2_3404 or CU928158_2_382 | -
3,4-Dihydroxyphenylacetaldehyde:NAD+ oxidoreductase | H2O + NAD + Protocatechuatealdehyde <=> 2 H+ + NADH + Homoprotocatechuate | cytosol | 1.2.1.3 | CU928158_2_1428 or CU928158_2_1459 or CU928158_2_1518 or CU928158_2_1617 or CU928158_2_2914 or CU928158_2_3404 or CU928158_2_382 | -
(S)-Methylmalonate semialdehyde:NAD+ oxidoreductase | H2O + NAD + 3-Oxo-2-methylpropanoate <=> 2 H+ + NADH + Methylmalonate | cytosol | 1.2.1.3 | CU928158_2_1428 or CU928158_2_1459 or CU928158_2_1518 or CU928158_2_1617 or CU928158_2_2914 or CU928158_2_3404 or CU928158_2_382 | -
Imidazole acetaldehyde:NAD+ oxidoreductase | H2O + NAD + Imidazole acetaldehyde <=> 2 H+ + NADH + 4-Imidazoleacetate | cytosol | 1.2.1.3 | CU928158_2_1428 or CU928158_2_1459 or CU928158_2_1518 or CU928158_2_1617 or CU928158_2_2914 or CU928158_2_3404 or CU928158_2_382 | -
4-Hydroxyphenylethanol:NAD+ oxidoreductase | NAD + Tyrosol <=> H+ + NADH + 4-Hydroxyphenylacetaldehyde | cytosol | 1.1.1.1 | CU928158_2_1405 or CU928158_2_1488 or CU928158_2_1617 or CU928158_2_1886 or CU928158_2_3405 or CU928158_2_3656 or CU928158_2_667 | -
rxn03282 | NAD + 5beta-Cholestane-3alpha,7alpha,26-triol <=> H+ + NADH + 3alpha,7alpha-Dihydroxy-5beta-cholestan-26-al | cytosol | 1.1.1.1 | CU928158_2_1405 or CU928158_2_1488 or CU928158_2_1617 or CU928158_2_1886 or CU928158_2_3405 or CU928158_2_3656 or CU928158_2_667 | -
3alpha,7alpha-Dihydroxy-5beta-cholestan-26-al:NAD+ oxidoreductase | H2O + NAD + 3alpha,7alpha-Dihydroxy-5beta-cholestan-26-al <=> 2 H+ + NADH + 3alpha,7alpha-Dihydroxy-5beta-cholestanate | cytosol | 1.2.1.3 | CU928158_2_1428 or CU928158_2_1459 or CU928158_2_1518 or CU928158_2_1617 or CU928158_2_2914 or CU928158_2_3404 or CU928158_2_382 | -
3,4-Dihydroxyphenylethyleneglycol:NAD+ oxidoreductase | NAD + 3,4-Dihydroxyphenylethyleneglycol <=> H+ + NADH + 3,4-Dihydroxymandelaldehyde | cytosol | 1.1.1.1 | CU928158_2_1405 or CU928158_2_1488 or CU928158_2_1617 or CU928158_2_1886 or CU928158_2_3405 or CU928158_2_3656 or CU928158_2_667 | -
3,4-Dihydroxymandelaldehyde:NAD+ oxidoreductase | H2O + NAD + 3,4-Dihydroxymandelaldehyde <=> 2 H+ + NADH + Dihydroxymandelic acid | cytosol | 1.2.1.3 | CU928158_2_1428 or CU928158_2_1459 or CU928158_2_1518 or CU928158_2_1617 or CU928158_2_2914 or CU928158_2_3404 or CU928158_2_382 | -
3-Methoxy-4-hydroxyphenylglycolaldehyde:NAD+ oxidoreductase | H2O + NAD + 3-Methoxy-4-hydroxyphenylglycolaldehyde <=> 2 H+ + NADH + Vanillylmandelic acid | cytosol | 1.2.1.3 | CU928158_2_1428 or CU928158_2_1459 or CU928158_2_1518 or CU928158_2_1617 or CU928158_2_2914 or CU928158_2_3404 or CU928158_2_382 | -
5-Hydroxyindoleacetaldehyde:NAD+ oxidoreductase | H2O + NAD + 5-Hydroxyindoleacetaldehyde <=> 2 H+ + NADH + 5-Hydroxyindoleacetate | cytosol | 1.2.1.3 | CU928158_2_1428 or CU928158_2_1459 or CU928158_2_1518 or CU928158_2_1617 or CU928158_2_2914 or CU928158_2_3404 or CU928158_2_382 | -
N4-Acetylaminobutanal:NAD+ oxidoreductase | H2O + NAD + N4-Acetylaminobutanal <=> 2 H+ + NADH + 4-Acetamidobutanoate | cytosol | 1.2.1.3 | CU928158_2_1428 or CU928158_2_1459 or CU928158_2_1518 or CU928158_2_1617 or CU928158_2_2914 or CU928158_2_3404 or CU928158_2_382 | -
Chloroacetaldehyde:NAD+ oxidoreductase | H2O + NAD + 2-Chloroethanal <=> 2 H+ + NADH + Chloroacetic acid | cytosol | 1.2.1.4 | CU928158_2_1428 or CU928158_2_1459 or CU928158_2_1518 or CU928158_2_1617 or CU928158_2_2914 or CU928158_2_3404 or CU928158_2_382 | -
3-Methylbutanol:NAD(P) oxidoreductase | NAD + Isoamyl alcohol <=> H+ + NADH + 3-Methylbutanal | cytosol | 1.1.1.1 | CU928158_2_1405 or CU928158_2_1488 or CU928158_2_1617 or CU928158_2_1886 or CU928158_2_3405 or CU928158_2_3656 or CU928158_2_667 | -
Aldehyde:NAD+ oxidoreductase | H2O + NAD + Perillaldehyde <=> 2 H+ + NADH + Perillic acid | cytosol | 1.2.1.3 | CU928158_2_1428 or CU928158_2_1459 or CU928158_2_1518 or CU928158_2_1617 or CU928158_2_2914 or CU928158_2_3404 or CU928158_2_382 | -
1-hydroxymethylnaphthalene:NAD+ oxidoreductase | NAD + 1-Naphthalenemethanol <=> H+ + NADH + 1-Naphthaldehyde | cytosol | 1.1.1.1 | CU928158_2_1405 or CU928158_2_1488 or CU928158_2_1617 or CU928158_2_1886 or CU928158_2_3405 or CU928158_2_3656 or CU928158_2_667 | -
(2-naphthyl)methanol:NAD+ oxidoreductase | NAD + (2-Naphthyl)methanol <=> H+ + NADH + 2-Naphthaldehyde | cytosol | 1.1.1.1 | CU928158_2_1405 or CU928158_2_1488 or CU928158_2_1617 or CU928158_2_1886 or CU928158_2_3405 or CU928158_2_3656 or CU928158_2_667 | -
Trichloroethanol:NAD+ oxidoreductase | H+ + NADH + Chloral hydrate => H2O + NAD + Trichloroethanol | cytosol | 1.1.1.1 | CU928158_2_1405 or CU928158_2_1488 or CU928158_2_1617 or CU928158_2_1886 or CU928158_2_3405 or CU928158_2_3656 or CU928158_2_667 | -
1-octanal dehydrogenase (NAD+) | H2O + NAD + octanal <=> 2 H+ + NADH + octanoate | cytosol | 1.2.1.3 | CU928158_2_1428 or CU928158_2_1459 or CU928158_2_1518 or CU928158_2_1617 or CU928158_2_2914 or CU928158_2_3404 or CU928158_2_382 | -
fatty aldehyde dehydrogenase | H2O + NAD + 1-Octanal <=> 2 H+ + NADH + octanoate | cytosol | 1.2.1.3 | CU928158_2_1428 or CU928158_2_1459 or CU928158_2_1518 or CU928158_2_1617 or CU928158_2_2914 or CU928158_2_3404 or CU928158_2_382 | -
alcophosphamide:NAD+ oxidoreductase | H+ + NADH + Aldophosphamide <=> NAD + Alcophosphamide | cytosol | 1.1.1.1 | CU928158_2_1405 or CU928158_2_1488 or CU928158_2_1617 or CU928158_2_1886 or CU928158_2_3405 or CU928158_2_3656 or CU928158_2_667 | -
2-phenyl-1,3-propanediol monocarbamate:NAD+ oxidoreductase | NAD + 2-Phenyl-1,3-propanediol monocarbamate <=> H+ + NADH + 3-Carbamoyl-2-phenylpropionaldehyde | cytosol | 1.1.1.1 | CU928158_2_1405 or CU928158_2_1488 or CU928158_2_1617 or CU928158_2_1886 or CU928158_2_3405 or CU928158_2_3656 or CU928158_2_667 | -
4-hydroxy-5-phenyltetrahydro-1,3-oxazin-2-one:NAD+ oxidoreductase | NAD + 4-Hydroxy-5-phenyltetrahydro-1,3-oxazin-2-one <=> H+ + NADH + 5-Phenyl-1,3-oxazinane-2,4-dione | cytosol | 1.1.1.1 | CU928158_2_1405 or CU928158_2_1488 or CU928158_2_1617 or CU928158_2_1886 or CU928158_2_3405 or CU928158_2_3656 or CU928158_2_667 | -
trans-3-Chloro-2-propene-1-ol:NAD+ oxidoreductase | NAD + trans-3-Chloro-2-propene-1-ol <=> H+ + NADH + 3-Chloroallyl aldehyde | cytosol | 1.1.1.1 | CU928158_2_1405 or CU928158_2_1488 or CU928158_2_1617 or CU928158_2_1886 or CU928158_2_3405 or CU928158_2_3656 or CU928158_2_667 | -
cis-3-Chloro-2-propene-1-ol:NAD+ oxidoreductase | NAD + cis-3-Chloro-2-propene-1-ol <=> H+ + NADH + cis-3-Chloroallyl aldehyde | cytosol | 1.1.1.1 | CU928158_2_1405 or CU928158_2_1488 or CU928158_2_1617 or CU928158_2_1886 or CU928158_2_3405 or CU928158_2_3656 or CU928158_2_667 | -
3-Butyn-1-al:NAD+ oxidoreductase | H2O + NAD + 3-Butyn-1-al <=> 2 H+ + NADH + 3-Butynoate | cytosol | 1.2.1.3 | CU928158_2_1428 or CU928158_2_1459 or CU928158_2_1518 or CU928158_2_1617 or CU928158_2_2914 or CU928158_2_3404 or CU928158_2_382 | -

Subsystem: ethanol degradation II